AGORA 1.03 Fusobacterium necrophorum D12: Folate metabolism
Organism: Fusobacterium necrophorum D12
25 reactions and 12 genes.

reaction | equation | compartment | EC | gene rule | PMID
ADCS: 4-amino-4-deoxychorismate synthase | chorismate + L-glutamine -> 4-amino-4-deoxychorismate + L-glutamate(1-) | cytosol | 2.6.1.85 | 556263.3.peg.300 or 556263.3.peg.300 | -
ADCL: 4-aminobenzoate synthase | 4-amino-4-deoxychorismate -> 4-Aminobenzoate + H+ + pyruvate | cytosol | 4.1.3.38 | 556263.3.peg.301 | -
DHPS: dihydropteroate synthase | 2-Amino-4-hydroxy-6-hydroxymethyl-7,8-dihydropteridine + 4-Aminobenzoate -> Dihydropteroate + H2O | cytosol | - | 556263.3.peg.1796 | -
DHFS: dihydrofolate synthase | ATP + Dihydropteroate + L-glutamate(1-) -> ADP + 7,8-Dihydrofolate + H+ + phosphate | cytosol | 6.3.2.12, 6.3.2.17 | 556263.3.peg.1918 | -
DHFOR2: dihydrofolate reductase | 7,8-Dihydrofolate + NADP+ <-> Folate + NADPH | cytosol | - | 556263.3.peg.1678 | -
DHFR: Dihydrofolate Reductase | 7,8-Dihydrofolate + H+ + NADPH <-> NADP+ + 5,6,7,8-Tetrahydrofolate | cytosol | 1.5.1.3 | 556263.3.peg.1678 | -
FPGS: Folylpolyglutamate Synthetase | ATP + 4 L-glutamate(1-) + 5,6,7,8-Tetrahydrofolate -> pentaglutamyl folate (THF) + ADP + 3 H2O + H+ + phosphate | cytosol | - | 556263.3.peg.1918 | -
FPGS_tm: TetrahydrofolateL-glutamate gamma-ligase (ADP-forming) | ATP + L-glutamate(1-) + 5,6,7,8-Tetrahydrofolate -> ADP + H+ + phosphate + Tetrahydrofolyl-[Glu](2) | cytosol | 6.3.2.17 | 556263.3.peg.1918 | -
FTHFL: Formate-Tetrahydrofolate Ligase | ATP + Formate + 5,6,7,8-Tetrahydrofolate -> 10-Formyltetrahydrofolate + ADP + phosphate | cytosol | - | 556263.3.peg.1263 | -
FPGS7: Folylpolyglutamate Synthetase (10Fthf) | 10-Formyltetrahydrofolate + ATP + 4 L-glutamate(1-) -> 10-formyltetrahydrofolate-[Glu](5) + ADP + 3 H2O + H+ + phosphate | cytosol | - | 556263.3.peg.1918 | -
MTHFC: Methenyltetrahydrofolate Cyclohydrolase | H2O + 5,10-Methenyltetrahydrofolate <-> 10-Formyltetrahydrofolate + H+ | cytosol | 1.5.1.15, 3.5.4.9 | 556263.3.peg.1263 or 556263.3.peg.1281 | -
GLUFORT: Glutamate formiminotransferase (EC 2.1.2.5) @ Glutamate formyltransferase | 5-Formiminotetrahydrofolate + L-glutamate(1-) <-> N-Formimidoyl-L-glutamate + H+ + 5,6,7,8-Tetrahydrofolate | cytosol | - | 556263.3.peg.64 | -
DHPS2: dihydropteroate synthase | 4-Aminobenzoate + 6-hydroxymethyl-dihydropterin pyrophosphate -> Dihydropteroate + Diphosphate | cytosol | 2.5.1.15 | 556263.3.peg.1796 | -
FOLD3: dihydropteroate synthase | 2-Amino-4-hydroxy-6-hydroxymethyl-7,8-dihydropteridine diphosphate + 4-Aminobenzoate -> Dihydropteroate + Diphosphate | cytosol | 2.5.1.15 | 556263.3.peg.1796 | -
AKP1: alkaline phosphatase (Dihydroneopterin) | 7,8-dihydroneopterin 3-triphosphate(4-) + 3 H2O -> Dihydroneopterin + 2 H+ + 3 phosphate | cytosol | 3.1.3.1 | - | -
DHNPA: dihydroneopterin aldolase | Dihydroneopterin -> 2-Amino-4-hydroxy-6-hydroxymethyl-7,8-dihydropteridine + glycolaldehyde | cytosol | - | 556263.3.peg.1795 | -
HPPK: 2-amino-4-hydroxy-6-hydroxymethyldihydropteridine diphosphokinase | 2-Amino-4-hydroxy-6-hydroxymethyl-7,8-dihydropteridine + ATP -> 2-Amino-4-hydroxy-6-hydroxymethyl-7,8-dihydropteridine diphosphate + AMP + H+ | cytosol | - | 556263.3.peg.1795 | -
DHNPA2: dihydroneopterin aldolase | Dihydroneopterin -> 6-hydroxymethyl dihydropterin + glycolaldehyde | cytosol | - | 556263.3.peg.1795 | -
HPPK2: 6-hydroxymethyl-dihydropterin pyrophosphokinase | 6-hydroxymethyl dihydropterin + ATP -> 6-hydroxymethyl-dihydropterin pyrophosphate + AMP + H+ | cytosol | 2.7.6.3 | 556263.3.peg.1795 | -
FORTHFC: Formiminotetrahydrofolate Cyclodeaminase (Ec 4.3.1.4) | 5-Formiminotetrahydrofolate + 2 H+ <-> 5,10-Methenyltetrahydrofolate + Ammonium | cytosol | - | 556263.3.peg.66 | -
MTHFD: Methylenetetrahydrofolate Dehydrogenase (NADP) | 5,10-Methylenetetrahydrofolate + NADP+ <-> 5,10-Methenyltetrahydrofolate + NADPH | cytosol | 1.5.1.5 | 556263.3.peg.1281 | -
r0120: GTP 7, 8-8, 9-Dihydrolase | GTP + H2O -> Formamidopyrimidine nucleoside triphosphate | cytosol | 3.5.4.16 | 556263.3.peg.1319 or 556263.3.peg.1794 | -
r0775: Formamidopyrimidine Nucleoside Triphosphate 7, 8-8, 9-Dihydrolase | Formamidopyrimidine nucleoside triphosphate + H2O -> 2,5-Diaminopyrimidine nucleoside triphosphate + Formate + H+ | cytosol | 3.5.4.16 | 556263.3.peg.1319 or 556263.3.peg.1794 | -
r0777: GTP 7, 8-8, 9-Dihydrolase | 2,5-Diaminopyrimidine nucleoside triphosphate -> 2,5-Diamino-6-(5-triphosphoryl-3,4-trihydroxy-2-oxopentyl)- amino-4-oxopyrimidine | cytosol | 3.5.4.16 | 556263.3.peg.1319 or 556263.3.peg.1794 | -
r0708: 2-Amino-4-Hydroxy-6- (Erythro-1, 2, 3-Trihydroxypropyl) Dihydropteridine Triphosphate 7, 8-8, 9-Dihydrolase | 7,8-dihydroneopterin 3-triphosphate(4-) + H2O -> 2,5-Diamino-6-(5-triphosphoryl-3,4-trihydroxy-2-oxopentyl)- amino-4-oxopyrimidine | cytosol | 3.5.4.16 | 556263.3.peg.1319 or 556263.3.peg.1794 | -

Genes: 556263.3.peg.301, 556263.3.peg.300, 556263.3.peg.1678, 556263.3.peg.1918, 556263.3.peg.1795, 556263.3.peg.1796, 556263.3.peg.66, 556263.3.peg.1263, 556263.3.peg.64, 556263.3.peg.1281, 556263.3.peg.1319, 556263.3.peg.1794